One subsystem of Path2Models BMID000000141990, a genome-scale metabolic model of Rhodococcus erythropolis (strain PR4 / NBRC 100887): 6 reactions and 7 genes.
The model assigns no subsystems; reactions are grouped by the KEGG pathway of their KEGG reaction, so a group may be only a fragment of its pathway. Arrows are two-way because the pipeline did not curate directions.

1. 5-fluoromuconolactone lactonohydrolase, EC 3.1.1.45
   H2O + 5-Fluoromuconolactone <=> 2 H(+) + maleylacetate + fluoride  (intracellular)
   Genes: RER_03140 or RER_52940 or RER_54620

2. 4-fluoromuconolactone lactonohydrolase, EC 3.1.1.45
   H2O + 4-Fluoromuconolactone <=> 2 H(+) + maleylacetate + fluoride  (intracellular)
   Genes: RER_03140 or RER_52940 or RER_54620

3. 3-fluorocatechol:oxygen 1,2-oxidoreductase, EC 1.13.11.1
   2 H(+) + 2-fluoromuconate <=> dioxygen + 3-fluorocatechol  (intracellular)
   Genes: RER_54230

4. 4-fluorocatechol:oxygen 1,2-oxidoreductase, EC 1.13.11.1
   2 H(+) + 3-Fluoro-cis,cis-muconate <=> dioxygen + 4-Fluorocatechol  (intracellular)
   Genes: RER_54230

5. 4-fluoromuconolactone lyase (decyclizing), EC 5.5.1.1
   H(+) + 3-Fluoro-cis,cis-muconate <=> 4-Fluoromuconolactone  (intracellular)
   Genes: RER_54220

6. 3,5-dibromo-4-hydroxybenzamide hydro-lyase (nitrile-forming), EC 4.2.1.84
   H2O + 3,5-dibromo-4-oxidobenzonitrile(1-) <=> 3,5-Dibromo-4-hydroxybenzamide  (intracellular)
   Genes: RER_59240 or RER_59250

Subsystem: Fluorobenzoate degradation